# Cardiolipin Biosynthesis CL(a-13:0/a-13:0/a-21:0/25:0) (SMP0350093)

Organism: Homo sapiens
Category: Metabolite Pathway / Metabolic

## Summary
Cardiolipin (CL) is an important component of the inner mitochondrial membrane where it constitutes about 20% of the total lipid composition. It is essential for the optimal function of numerous enzymes that are involved in mitochondrial energy metabolism (Wikipedia). Cardiolipin biosynthesis occurs mainly in the mitochondria, but there also exists an alternative synthesis route for CDP-diacylglycerol that takes place in the endoplasmic reticulum. This second route may supplement this pathway. All membrane-localized enzymes are coloured dark green in the image. First, dihydroxyacetone phosphate (or glycerone phosphate) from glycolysis is used by the cytosolic enzyme glycerol-3-phosphate dehydrogenase [NAD(+)] to synthesize sn-glycerol 3-phosphate. Second, the mitochondrial outer membrane enzyme glycerol-3-phosphate acyltransferase esterifies an acyl-group to the sn-1 position of sn-glycerol 3-phosphate to form 1-acyl-sn-glycerol 3-phosphate (lysophosphatidic acid or LPA). Third, the enzyme 1-acyl-sn-glycerol-3-phosphate acyltransferase converts LPA into phosphatidic acid (PA or 1,2-diacyl-sn-glycerol 3-phosphate) by esterifying an acyl-group to the sn-2 position of the glycerol backbone. PA is then transferred to the inner mitochondrial membrane to continue cardiolipin synthesis. Fourth, magnesium-dependent phosphatidate cytidylyltransferase catalyzes the conversion of PA into CDP-diacylglycerol. Fifth, CDP-diacylglycerol--glycerol-3-phosphate 3-phosphatidyltransferase synthesizes phosphatidylglycerophosphate (PGP). Sixth, phosphatidylglycerophosphatase and protein-tyrosine phosphatase dephosphorylates PGP to form phosphatidylglycerol (PG). Last, cardiolipin synthase catalyzes the synthesis of cardiolipin by transferring a phosphatidyl group from a second CDP-diacylglycerol to PG. It requires a divalent metal cation cofactor.

## Reactions among these elements
1. Dihydroxyacetone phosphate + NADH => Glycerol 3-phosphate + NAD; enzyme: Glycerol-3-phosphate dehydrogenase [NAD(+)], cytoplasmic (GPD1)
2. Anteisotridecanoyl-CoA + Glycerol 3-phosphate => Coenzyme A + LysoPA(a-13:0/0:0); enzyme: Glycerol-3-phosphate acyltransferase (GPAM)
3. LysoPA(a-13:0/0:0) + Anteisotridecanoyl-CoA => PA(a-13:0/a-13:0) + Coenzyme A; enzyme: 1-Acyl-sn-glycerol-3-phosphate acyltransferase epsilon (AGPAT5)
4. Cytidine triphosphate + PA(a-13:0/a-13:0) => Pyrophosphate + CDP-DG(a-13:0/a-13:0); enzyme: Phosphatidate cytidylyltransferase 2 (CDS2)
5. CDP-DG(a-13:0/a-13:0) + Glycerol 3-phosphate => PGP(a-13:0/a-13:0) + Cytidine monophosphate; enzyme: CDP-diacylglycerol--glycerol-3-phosphate 3-phosphatidyltransferase, mitochondrial (PGS1)

## Proteins
Glycerol-3-phosphate dehydrogenase [NAD(+)], cytoplasmic (GPD1, P21695); 1-Acyl-sn-glycerol-3-phosphate acyltransferase epsilon (AGPAT5, Q9NUQ2); Phosphatidate cytidylyltransferase 2 (CDS2, O95674); CDP-diacylglycerol--glycerol-3-phosphate 3-phosphatidyltransferase, mitochondrial (PGS1, Q32NB8); Phosphatidylglycerophosphatase and protein-tyrosine phosphatase 1 (PTPMT1, Q8WUK0); Cardiolipin synthase (CRLS1, Q9UJA2); Glycerol-3-phosphate acyltransferase

## Genes in the diagram
GPAM

## Metabolites
Anteisotridecanoyl-CoA; CDP-DG(a-13:0/a-13:0); Coenzyme A; Cytidine monophosphate; Cytidine triphosphate; Dihydroxyacetone phosphate; Glycerol 3-phosphate; Hydrogen Ion; LysoPA(a-13:0/0:0); NAD; NADH; PA(a-13:0/a-13:0); PG(16:0/16:0); PGP(a-13:0/a-13:0); Phosphate; Pyrophosphate; Water

## References
PMID 16678169, PMID 21173190, PMID 22409430, PMID 18238778, PMID 16460752, PMID 24549054, PMID 7772607, PMID 14702039, PMID 17974005